One subsystem of Escherichia_coli_MODEL (pavan-kumar-s/community_modelling), a genome-scale metabolic model of Escherichia coli: 15 reactions and 31 genes.
The model file names no subsystems; reactions are grouped by the subsystem or pathway that their identifiers have in BiGG, VMH, KEGG or MetaCyc, so a group may be only a fragment of its pathway.

1. propanoyl-CoA:formate C-propanoyltransferase, EC 2.3.1.-, 2.3.1.54
   CoA + 2-Oxobutyrate <=> Formate + Propionyl-CoA  (cytosol)
   Genes: (Escherichia_coli.CDS.3858 and Escherichia_coli.CDS.2620 and Escherichia_coli.CDS.4495 and Escherichia_coli.CDS.1730) or Escherichia_coli.CDS.1730
   Rhea 28055, 28057; KEGG R06987; MetaNetX MNXR102135

2. propanoyl-CoA:phosphate propanoyltransferase, EC 2.3.1.-, 2.3.1.222, 2.3.1.8
   Phosphate + Propionyl-CoA <=> CoA + Propionyl phosphate  (cytosol)
   Genes: Escherichia_coli.CDS.928 or Escherichia_coli.CDS.607
   Rhea 28047, 28049; KEGG R00921; MetaNetX MNXR102416

3. ATP:propanoate phosphotransferase, EC 2.7.2.15, 2.7.2.1
   ATP + Propionate <=> ADP + Propionyl phosphate  (cytosol)
   Genes: Escherichia_coli.CDS.1731
   Rhea 23151; KEGG R01353; MetaNetX MNXR106946

4. propanoyl-CoA:oxaloacetate C-propanoyltransferase (thioester-hydrolysing, 1-carboxyethyl-forming), EC 2.3.3.5, 4.1.3.31
   H2O + Oxaloacetate + Propionyl-CoA => CoA + H+ + 2-Methylcitrate  (cytosol)
   Genes: Escherichia_coli.CDS.3470
   Rhea 23783; KEGG R00931; MetaNetX MNXR138584

5. 2-Hydroxybutane-1,2,3-tricarboxylate hydro-lyase, EC 4.2.1.79
   2-Methylcitrate <=> H2O + cis-2-Methylaconitate  (cytosol)
   Genes: Escherichia_coli.CDS.3471
   Rhea 17728; KEGG R04424; MetaNetX MNXR138581

6. (2S,3R)-3-Hydroxybutane-1,2,3-tricarboxylate hydro-lyase, EC 4.2.1.99
   Methylisocitrate <=> H2O + cis-2-Methylaconitate  (cytosol)
   Genes: Escherichia_coli.CDS.4338 and Escherichia_coli.CDS.3262
   Rhea 17944; KEGG R04425; MetaNetX MNXR138612, MNXR101580

7. glycerone-phosphate phosphate-lyase (methylglyoxal-forming), EC 4.2.3.3
   Glycerone-phosphate => Phosphate + 2-Oxopropanal  (cytosol)
   Genes: Escherichia_coli.CDS.3912
   Rhea 17940, 17938; KEGG R01016; MetaNetX MNXR101551

8. aldose reductase (methylglyoxal), EC 1.1.1.-
   NADPH + H+ + 2-Oxopropanal <=> NADP + Acetol  (cytosol)
   Genes: Escherichia_coli.CDS.1615
   Rhea 27988, 27989; KEGG R02528; MetaNetX MNXR95788

9. Acetoacetyl-CoA:acetate CoA-transferase, EC 2.8.3.-, 2.8.3.8
   Acetate + Acetoacetyl-CoA => Acetyl-CoA + Acetoacetate  (cytosol)
   Genes: (Escherichia_coli.CDS.852 and Escherichia_coli.CDS.256) or (Escherichia_coli.CDS.851 and Escherichia_coli.CDS.256)
   Rhea 27809; KEGG R01359; MetaNetX MNXR95193

10. Propane-1,2-diol hydro-lyase, EC 4.2.1.28
   1,2-Propanediol => H2O + Propanal  (cytosol)
   Genes: Escherichia_coli.CDS.600 or Escherichia_coli.CDS.601 or Escherichia_coli.CDS.602
   Rhea 14572; KEGG R02376; MetaNetX MNXR107474

11. Propane-1,3-diol:NAD+ 1-oxidoreductase, EC 1.1.1.202, 1.1.1.1
   NADH + H+ + Propanal <=> NAD + Optal  (cytosol)
   Genes: (Escherichia_coli.CDS.2541 and Escherichia_coli.CDS.3764 and Escherichia_coli.CDS.76 and Escherichia_coli.CDS.3022 and Escherichia_coli.CDS.4300 and Escherichia_coli.CDS.2225 and Escherichia_coli.CDS.3464) or Escherichia_coli.CDS.612
   Rhea 50707; KEGG R02377; MetaNetX MNXR95727

12. (2S,3R)-3-hydroxybutane-1,2,3-tricarboxylate pyruvate-lyase (succinate-forming), EC 4.1.3.30
   Methylisocitrate <=> Pyruvate + Succinate  (cytosol)
   Genes: Escherichia_coli.CDS.3469
   Rhea 16812; KEGG R00409; MetaNetX MNXR101415, MNXR138582

13. Propionyladenylate:CoA propionyltransferase, EC 6.2.1.17, 6.2.1.1
   CoA + Propionyladenylate => AMP + H+ + Propionyl-CoA  (cytosol)
   Genes: Escherichia_coli.CDS.2754
   KEGG R00926; MetaNetX MNXR138680

14. Propanoate:CoA ligase (ADP-forming), EC 6.2.1.13
   ATP + CoA + Propionate => ADP + Phosphate + Propionyl-CoA  (cytosol)
   Genes: Escherichia_coli.CDS.3472
   Rhea 29846; KEGG R00920; MetaNetX MNXR106752

15. Propane-1,2-diol:NAD+ oxidoreductase, EC 1.1.1.77
   NAD + 1,2-Propanediol <=> NADH + H+ + L-Lactaldehyde  (cytosol)
   Genes: Escherichia_coli.CDS.1364
   KEGG R02257; MetaNetX MNXR107413

Subsystem: Propanoate metabolism